Butirosin and neomycin biosynthesis in Rhodoferax ferrireducens (strain DSM 15236 / ATCC BAA-621 / T118)
Subsystem of Path2Models BMID000000141118, a genome-scale metabolic model of Rhodoferax ferrireducens (strain DSM 15236 / ATCC BAA-621 / T118). It holds 3 reactions and 11 genes.
The model assigns no subsystems; reactions are grouped by the KEGG pathway of their KEGG reaction, so a group may be only a fragment of its pathway. Arrows are two-way because the pipeline did not curate directions.

reaction | equation | compartment | EC | gene rule | PMID
ATP:D-glucose 6-phosphotransferase | H(+) + beta-D-glucose 6-phosphate(2-) + ADP <-> ATP + D-glucopyranose | intracellular | 2.7.1.1, 2.7.1.2 | Rfer_1121 | -
FMNH2:NADP+ oxidoreductase | 2 H(+) + flavin mononucleotide + NADPH <-> FMNH2 + NADP(+) | intracellular | 1.5.1.-, 1.5.1.29, 1.5.1.38, 1.5.1.39 | Rfer_1780 or MetaCyc_GHU9_1799_MONOMER or MetaCyc_GHU9_2393_MONOMER | -
FMNH2:NAD+ oxidoreductase | 2 H(+) + NADH(2-) + flavin mononucleotide <-> FMNH2 + NAD(+) | intracellular | 1.5.1.-, 1.5.1.29, 1.5.1.39, 1.5.1.41, 1.5.1.42 | Rfer_1780 or MetaCyc_GHU9_307_MONOMER or MetaCyc_GHU9_314_MONOMER or MetaCyc_GHU9_406_MONOMER or MetaCyc_GHU9_478_MONOMER or MetaCyc_GHU9_1832_MONOMER or MetaCyc_GHU9_1910_MONOMER or MetaCyc_GHU9_4170_MONOMER | -

Genes: Rfer_1121, Rfer_1780, MetaCyc_GHU9_1799_MONOMER, MetaCyc_GHU9_2393_MONOMER, MetaCyc_GHU9_307_MONOMER, MetaCyc_GHU9_314_MONOMER, MetaCyc_GHU9_406_MONOMER, MetaCyc_GHU9_478_MONOMER, MetaCyc_GHU9_1832_MONOMER, MetaCyc_GHU9_1910_MONOMER, MetaCyc_GHU9_4170_MONOMER